Path2Models BMID000000141519: Glucosinolate biosynthesis
Organism: Escherichia coli O103:H2 (strain 12009 / EHEC)
3 reactions and 4 genes.
The model assigns no subsystems; reactions are grouped by the KEGG pathway of their KEGG reaction, so a group may be only a fragment of its pathway. Arrows are two-way because the pipeline did not curate directions.

1. L-Valine:2-oxoglutarate aminotransferase, EC 2.6.1.42, 2.6.1.6
   3-methyl-2-oxobutanoate + L-glutamate <=> L-valine zwitterion + 2-oxoglutarate  (intracellular)
   Genes: ECO103_4394 or ECO103_2754 or ECO103_4662 or MetaCyc_GJA9_4553_MONOMER

2. L-Isoleucine:2-oxoglutarate aminotransferase, EC 2.6.1.42, 2.6.1.67
   2-oxoglutarate + L-isoleucine zwitterion <=> (S)-3-methyl-2-oxovalerate + L-glutamate  (intracellular)
   Genes: ECO103_4394 or MetaCyc_GJA9_4553_MONOMER

3. L-Leucine:2-oxoglutarate aminotransferase, EC 2.6.1.42, 2.6.1.6, 2.6.1.67
   4-methyl-2-oxopentanoate + L-glutamate <=> L-leucine zwitterion + 2-oxoglutarate  (intracellular)
   Genes: ECO103_4394 or MetaCyc_GJA9_4553_MONOMER

Genes: ECO103_4394, ECO103_2754, ECO103_4662, MetaCyc_GJA9_4553_MONOMER